Path2Models BMID000000142708: Glycolysis / Gluconeogenesis
Organism: Oligotropha carboxidovorans (strain ATCC 49405 / DSM 1227 / OM5)
40 reactions and 60 genes.
The model assigns no subsystems; reactions are grouped by the KEGG pathway of their KEGG reaction, so a group may be only a fragment of its pathway. Arrows are two-way because the pipeline did not curate directions.

1. D-fructose-1,6-bisphosphate D-glyceraldehyde-3-phosphate-lyase (glycerone-phosphate-forming), EC 4.1.2.13
   D-fructofuranose 1,6-bisphosphate(4-) <-> D-glyceraldehyde 3-phosphate + glycerone phosphate  (intracellular)
   Genes: OCA5_c08040 or OCA5_pHCG300460 or MetaCyc_GJPZ_3613_MONOMER or MetaCyc_GJPZ_804_MONOMER

2. D-glyceraldehyde-3-phosphate:NAD+ oxidoreductase (phosphorylating), EC 1.2.1.12, 1.2.1.13, 1.2.1.59
   H(+) + NADH(2-) + 3-phosphonato-D-glyceroyl phosphate(4-) <-> D-glyceraldehyde 3-phosphate + NAD(+) + phosphate  (intracellular)
   Genes: OCA5_c08060 or OCA5_pHCG300440 or MetaCyc_GJPZ_3611_MONOMER or MetaCyc_GJPZ_806_MONOMER

3. D-glyceraldehyde-3-phosphate aldose-ketose-isomerase, EC 5.3.1.1
   glycerone phosphate <-> D-glyceraldehyde 3-phosphate  (intracellular)
   Genes: OCA5_c17320 or MetaCyc_GJPZ_1732_MONOMER

4. D-glyceraldehyde-3-phosphate:NADP+ oxidoreductase (phosphorylating), EC 1.2.1.13, 1.2.1.59
   H(+) + 3-phosphonato-D-glyceroyl phosphate(4-) + NADPH <-> NADP(+) + D-glyceraldehyde 3-phosphate + phosphate  (intracellular)
   Genes: OCA5_c08060 or OCA5_pHCG300440 or MetaCyc_GJPZ_806_MONOMER

5. D-glyceraldehyde-3-phosphate:ferredoxin oxidoreductase, EC 1.2.7.5, 1.2.7.6
   2 H(+) + 3-phospho-D-glycerate + 2 reduced ferredoxin <-> 2 oxidized ferredoxin + H2O + D-glyceraldehyde 3-phosphate  (intracellular)

6. pyruvate:ferredoxin 2-oxidoreductase (CoA-acetylating), EC 1.2.7.-, 1.2.7.1
   H(+) + CO(2) + reduced ferredoxin + acetyl-CoA(4-) <-> CoA + oxidized ferredoxin + pyruvate  (intracellular)
   Genes: OCA5_c10070 or OCA5_c17470 or OCA5_c17480 or OCA5_c17490 or OCA5_c17520 or OCA5_c33590

7. pyruvate:thiamin diphosphate acetaldehydetransferase (decarboxylating), EC 1.2.4.1, 2.2.1.6, 4.1.1.1
   H(+) + H(+) + pyruvate + Thiamine diphosphate <-> CO(2) + 2-Hydroxyethyl-ThPP  (intracellular)
   Genes: OCA5_c10070 or OCA5_c17470 or OCA5_c17480 or OCA5_c26830 or OCA5_c26840 or OCA5_c17490 or OCA5_c17520 or OCA5_c33590 or MetaCyc_GJPZ_1747_MONOMER or MetaCyc_GJPZ_1748_MONOMER

8. R03270, EC 1.2.4.1
   H(+) + [Dihydrolipoyllysine-residue acetyltransferase] S-acetyldihydrolipoyllysine + Thiamine diphosphate <-> 2-Hydroxyethyl-ThPP + Enzyme N6-(lipoyl)lysine  (intracellular)
   Genes: OCA5_c10070 or OCA5_c17470 or OCA5_c17480 or OCA5_c17490 or OCA5_c17520 or OCA5_c33590

9. enzyme N6-(dihydrolipoyl)lysine:NAD+ oxidoreductase, EC 1.8.1.4
   H(+) + NADH(2-) + Enzyme N6-(lipoyl)lysine <-> dihydrolipoylprotein + NAD(+)  (intracellular)
   Genes: OCA5_c17520 or OCA5_c33590 or OCA5_c33610 or OCA5_c33620 or OCA5_c10070 or OCA5_c17470 or OCA5_c17480 or OCA5_c17490

10. acetyl-CoA:enzyme N6-(dihydrolipoyl)lysine S-acetyltransferase, EC 2.3.1.12
   dihydrolipoylprotein + acetyl-CoA(4-) <-> CoA + [Dihydrolipoyllysine-residue acetyltransferase] S-acetyldihydrolipoyllysine  (intracellular)
   Genes: OCA5_c17490 or OCA5_c10070 or OCA5_c17470 or OCA5_c17480 or OCA5_c17520 or OCA5_c33590

11. ethanol:NAD+ oxidoreductase, EC 1.1.1.1, 1.1.1.6, 1.1.1.71, 1.1.1.78
   H(+) + NADH(2-) + acetaldehyde <-> ethanol + NAD(+)  (intracellular)
   Genes: OCA5_c12230 or OCA5_c12500 or OCA5_c22750 or MetaCyc_GJPZ_1250_MONOMER or MetaCyc_GJPZ_1555_MONOMER or MetaCyc_GJPZ_1684_MONOMER or MetaCyc_GJPZ_2275_MONOMER

12. Ethanol:NADP+ oxidoreductase, EC 1.1.1.1, 1.1.1.184, 1.1.1.191, 1.1.1.2, 1.1.1.21, 1.1.1.215, 1.1.1.263, 1.1.1.265, 1.1.1.283, 1.1.1.71, 1.1.1.72, 1.1.1.79, 1.1.1.91
   H(+) + NADPH + acetaldehyde <-> ethanol + NADP(+)  (intracellular)
   Genes: OCA5_c12230 or OCA5_c12500 or OCA5_c22750

13. ethanol:cytochrome c oxidoreductase, EC 1.1.2.8
   2 H(+) + 2 ferrocytochrome c + acetaldehyde <-> 2 ferricytochrome c + ethanol  (intracellular)
   Genes: OCA5_c12230 or OCA5_c12500 or OCA5_c22750

14. ethanol:cytochrome c oxidoreductase, EC 1.1.2.7
   2 H(+) + 2 a reduced cytochrome cL + acetaldehyde <-> ethanol + 2 Cytochrome cL  (intracellular)
   Genes: OCA5_c12230 or OCA5_c12500 or OCA5_c22750

15. (S)-Lactate:NAD+ oxidoreductase, EC 1.1.1.27
   H(+) + NADH(2-) + pyruvate <-> (S)-lactate + NAD(+)  (intracellular)
   Genes: OCA5_c09420 or MetaCyc_GJPZ_589_MONOMER

16. Acetaldehyde:NAD+ oxidoreductase, EC 1.17.1.4, 1.2.1.18, 1.2.1.19, 1.2.1.21, 1.2.1.22, 1.2.1.24, 1.2.1.28, 1.2.1.3, 1.2.1.31, 1.2.1.32, 1.2.1.36, 1.2.1.39, 1.2.1.41, 1.2.1.46, 1.2.1.47, 1.2.1.48, 1.2.1.5, 1.2.1.69, 1.2.1.8, 1.5.1.12
   H2O + acetaldehyde + NAD(+) <-> 2 H(+) + NADH(2-) + acetate  (intracellular)

17. Acetate:CoA ligase (AMP-forming), EC 6.2.1.1
   diphosphate(3-) + AMP + acetyl-CoA(4-) <-> CoA + acetate + ATP  (intracellular)
   Genes: OCA5_c01950 or MetaCyc_GJPZ_195_MONOMER

18. Acetate:CoA ligase (ADP-forming), EC 6.2.1.13
   CoA + acetate + ATP <-> acetyl-CoA(4-) + ADP + phosphate  (intracellular)
   Genes: OCA5_c01950

19. ATP:oxaloacetate carboxy-lyase (transphosphorylating;phosphoenolpyruvate-forming), EC 4.1.1.49
   CO(2) + ADP + phosphoenolpyruvate <-> ATP + oxaloacetate  (intracellular)
   Genes: OCA5_c05700 or OCA5_c26610 or MetaCyc_GJPZ_570_MONOMER

20. GTP:oxaloacetate carboxy-lyase (adding GTP;phosphoenolpyruvate-forming), EC 4.1.1.32
   H(+) + oxaloacetate + GTP <-> CO(2) + GDP(2-) + phosphoenolpyruvate  (intracellular)
   Genes: OCA5_c05700 or OCA5_c26610

21. ITP:oxaloacetate carboxy-lyase (adding ITP; phosphoenolpyruvate-forming), EC 4.1.1.32, 4.1.1.49
   H(+) + CO(2) + phosphoenolpyruvate + IDP <-> ITP(3-) + oxaloacetate  (intracellular)
   Genes: OCA5_c05700 or OCA5_c26610

22. ATP:pyruvate 2-O-phosphotransferase, EC 2.7.1.40
   pyruvate + ATP <-> H(+) + ADP + phosphoenolpyruvate  (intracellular)
   Genes: OCA5_c15030 or OCA5_c28810 or OCA5_c16950 or MetaCyc_GJPZ_1503_MONOMER or MetaCyc_GJPZ_2880_MONOMER

23. 2-phospho-D-glycerate hydro-lyase (phosphoenolpyruvate-forming), EC 4.2.1.11
   H2O + phosphoenolpyruvate <-> 2-phospho-D-glycerate  (intracellular)
   Genes: OCA5_c17420 or MetaCyc_GJPZ_1742_MONOMER

24. 2-Phospho-D-glycerate 2,3-phosphomutase, EC 5.4.2.1, 5.4.2.4
   3-phospho-D-glycerate <-> 2-phospho-D-glycerate  (intracellular)
   Genes: OCA5_c01080 or OCA5_c11810 or MetaCyc_GJPZ_1181_MONOMER or MetaCyc_GJPZ_108_MONOMER

25. D-Fructose-1,6-bisphosphate 1-phosphohydrolase, EC 3.1.3.11
   H2O + D-fructofuranose 1,6-bisphosphate(4-) <-> beta-D-fructofuranose 6-phosphate(2-) + phosphate  (intracellular)
   Genes: OCA5_c20090 or OCA5_pHCG300410 or MetaCyc_GJPZ_2009_MONOMER or MetaCyc_GJPZ_3608_MONOMER

26. alpha-D-Glucose 6-phosphate ketol-isomerase, EC 5.3.1.9
   beta-D-fructofuranose 6-phosphate(2-) <-> alpha-D-glucose 6-phosphate(2-)  (intracellular)
   Genes: OCA5_c28910

27. alpha-D-Glucose 1-phosphate 1,6-phosphomutase, EC 5.4.2.10, 5.4.2.2, 5.4.2.5, 5.4.2.6, 5.4.2.8
   alpha-D-glucose 6-phosphate(2-) <-> alpha-D-glucose 1-phosphate(2-)  (intracellular)
   Genes: OCA5_c05810 or MetaCyc_GJPZ_581_MONOMER

28. alpha-D-Glucose 6-phosphate ketol-isomerase, EC 5.1.3.15, 5.3.1.9
   alpha-D-glucose 6-phosphate(2-) <-> beta-D-glucose 6-phosphate(2-)  (intracellular)
   Genes: OCA5_c28910

29. D-glucose-6-phosphate aldose-ketose-isomerase, EC 5.3.1.9
   beta-D-fructofuranose 6-phosphate(2-) <-> beta-D-glucose 6-phosphate(2-)  (intracellular)
   Genes: OCA5_c28910

30. ATP:beta-D-glucose 6-phosphotransferase, EC 2.7.1.1, 2.7.1.2
   H(+) + beta-D-glucose 6-phosphate(2-) + ADP <-> beta-D-glucose + ATP  (intracellular)
   Genes: OCA5_c26230 or MetaCyc_GJPZ_2623_MONOMER

31. Polyphosphate:D-glucose 6-phosphotransferase, EC 2.7.1.63
   beta-D-glucose + an oligophosphate <-> an oligophosphate + beta-D-glucose 6-phosphate(2-)  (intracellular)
   Genes: OCA5_c26230

32. Polyphosphate:D-glucose 6-phosphotransferase, EC 2.7.1.63
   an oligophosphate + alpha-D-glucose <-> an oligophosphate + alpha-D-glucose 6-phosphate(2-)  (intracellular)
   Genes: OCA5_c26230

33. ATP:alpha-D-glucose 6-phosphotransferase, EC 2.7.1.1, 2.7.1.2
   H(+) + alpha-D-glucose 6-phosphate(2-) + ADP <-> ATP + alpha-D-glucose  (intracellular)
   Genes: OCA5_c26230

34. alpha-D-Glucose 6-phosphate phosphohydrolase, EC 3.1.3.9
   H2O + alpha-D-glucose 6-phosphate(2-) <-> phosphate + alpha-D-glucose  (intracellular)
   Genes: OCA5_c26230

35. ADP:D-glucose 6-phosphotransferase, EC 2.7.1.147
   H(+) + AMP + alpha-D-glucose 6-phosphate(2-) <-> ADP + alpha-D-glucose  (intracellular)
   Genes: OCA5_c26230

36. D-glucose 1-epimerase, EC 5.1.3.3
   beta-D-glucose <-> alpha-D-glucose  (intracellular)

37. ADP:D-glucose 6-phosphotransferase, EC 2.7.1.147
   H(+) + AMP + beta-D-glucose 6-phosphate(2-) <-> beta-D-glucose + ADP  (intracellular)
   Genes: OCA5_c26230

38. ATP:D-fructose-6-phosphate 1-phosphotransferase, EC 2.7.1.11
   H(+) + D-fructofuranose 1,6-bisphosphate(4-) + ADP <-> ATP + beta-D-fructofuranose 6-phosphate(2-)  (intracellular)
   Genes: OCA5_c20090 or OCA5_pHCG300410

39. ADP:D-fructose-6-phosphate 1-phosphotransferase, EC 2.7.1.146
   H(+) + AMP + D-fructofuranose 1,6-bisphosphate(4-) <-> ADP + beta-D-fructofuranose 6-phosphate(2-)  (intracellular)
   Genes: OCA5_c20090 or OCA5_pHCG300410

40. ATP:3-phospho-D-glycerate 1-phosphotransferase, EC 2.7.2.3
   3-phosphonato-D-glyceroyl phosphate(4-) + ADP <-> 3-phospho-D-glycerate + ATP  (intracellular)
   Genes: OCA5_c08050 or OCA5_pHCG300450 or MetaCyc_GJPZ_3612_MONOMER or MetaCyc_GJPZ_805_MONOMER

Genes: OCA5_c08040, OCA5_pHCG300460, MetaCyc_GJPZ_3613_MONOMER, MetaCyc_GJPZ_804_MONOMER, OCA5_c12230, OCA5_c12500, OCA5_c22750, MetaCyc_GJPZ_1250_MONOMER, MetaCyc_GJPZ_1555_MONOMER, MetaCyc_GJPZ_1684_MONOMER, MetaCyc_GJPZ_2275_MONOMER, OCA5_c10070, OCA5_c17470, OCA5_c17480, OCA5_c26830, OCA5_c26840, OCA5_c17490, OCA5_c17520, OCA5_c33590, MetaCyc_GJPZ_1747_MONOMER, MetaCyc_GJPZ_1748_MONOMER, OCA5_c15030, OCA5_c28810, OCA5_c16950, MetaCyc_GJPZ_1503_MONOMER, MetaCyc_GJPZ_2880_MONOMER, OCA5_c17420, MetaCyc_GJPZ_1742_MONOMER, OCA5_c01080, OCA5_c11810, MetaCyc_GJPZ_1181_MONOMER, MetaCyc_GJPZ_108_MONOMER, OCA5_c08060, OCA5_pHCG300440, MetaCyc_GJPZ_3611_MONOMER, MetaCyc_GJPZ_806_MONOMER, OCA5_c17320, MetaCyc_GJPZ_1732_MONOMER, OCA5_c20090, OCA5_pHCG300410, MetaCyc_GJPZ_2009_MONOMER, MetaCyc_GJPZ_3608_MONOMER, OCA5_c28910, OCA5_c05810, MetaCyc_GJPZ_581_MONOMER, OCA5_c26230, MetaCyc_GJPZ_2623_MONOMER, OCA5_c33610, OCA5_c33620, OCA5_c08050, OCA5_pHCG300450, MetaCyc_GJPZ_3612_MONOMER, MetaCyc_GJPZ_805_MONOMER, OCA5_c05700, OCA5_c26610, MetaCyc_GJPZ_570_MONOMER, OCA5_c01950, MetaCyc_GJPZ_195_MONOMER, OCA5_c09420, MetaCyc_GJPZ_589_MONOMER